One subsystem of Path2Models BMID000000141508, a genome-scale metabolic model of Thermoanaerobacterium thermosaccharolyticum (strain ATCC 7956 / DSM 571 / NCIB 9385 / NCA 3814): 2 reactions and 3 genes.
The model assigns no subsystems; reactions are grouped by the KEGG pathway of their KEGG reaction, so a group may be only a fragment of its pathway. Arrows are two-way because the pipeline did not curate directions.

- H2O + cis-beta-D-glucosyl-2-hydroxycinnamate <=> cis-2-coumarate + D-glucopyranose in the intracellular. beta-D-Glucosyl-2-coumarinate glucohydrolase (EC 3.2.1.21), encoded by TTHE_RS03500 or TTHE_RS09000 or TTHE_RS12360. KEGG R04998.
- H2O + coumarin <=> H(+) + cis-2-coumarate in the intracellular. R04999, no gene assigned. KEGG R04999.

Genes: TTHE_RS03500, TTHE_RS09000, TTHE_RS12360

Subsystem: Phenylpropanoid biosynthesis